Cardiolipin Biosynthesis CL(13:0/15:0/a-15:0/23:0) (SMP0304031)

Organism: Mus musculus
Category: Metabolite Pathway / Metabolic

Description:
Cardiolipin (CL) is an important component of the inner mitochondrial membrane where it constitutes about 20% of the total lipid composition. It is essential for the optimal function of numerous enzymes that are involved in mitochondrial energy metabolism (Wikipedia). Cardiolipin biosynthesis occurs mainly in the mitochondria, but there also exists an alternative synthesis route for CDP-diacylglycerol that takes place in the endoplasmic reticulum. This second route may supplement this pathway. All membrane-localized enzymes are coloured dark green in the image. First, dihydroxyacetone phosphate (or glycerone phosphate) from glycolysis is used by the cytosolic enzyme glycerol-3-phosphate dehydrogenase [NAD(+)] to synthesize sn-glycerol 3-phosphate. Second, the mitochondrial outer membrane enzyme glycerol-3-phosphate acyltransferase esterifies an acyl-group to the sn-1 position of sn-glycerol 3-phosphate to form 1-acyl-sn-glycerol 3-phosphate (lysophosphatidic acid or LPA). Third, the enzyme 1-acyl-sn-glycerol-3-phosphate acyltransferase converts LPA into phosphatidic acid (PA or 1,2-diacyl-sn-glycerol 3-phosphate) by esterifying an acyl-group to the sn-2 position of the glycerol backbone. PA is then transferred to the inner mitochondrial membrane to continue cardiolipin synthesis. Fourth, magnesium-dependent phosphatidate cytidylyltransferase catalyzes the conversion of PA into CDP-diacylglycerol. Fifth, CDP-diacylglycerol--glycerol-3-phosphate 3-phosphatidyltransferase synthesizes phosphatidylglycerophosphate (PGP). Sixth, phosphatidylglycerophosphatase and protein-tyrosine phosphatase dephosphorylates PGP to form phosphatidylglycerol (PG). Last, cardiolipin synthase catalyzes the synthesis of cardiolipin by transferring a phosphatidyl group from a second CDP-diacylglycerol to PG. It requires a divalent metal cation cofactor.

References:
PMID 3027100, PMID 3755721, PMID 3015943, PMID 1721057, PMID 16682971, PMID 16141072